Putative in Escherichia coli str. K-12 substr. MG1655
Subsystem of OptFlux repository model iJR904, a genome-scale metabolic model of Escherichia coli str. K-12 substr. MG1655. It holds 3 reactions and 5 genes.

1. N-acetyl-D-mannosamine kinase, EC 2.7.1.60
   N-Acetyl-D-mannosamine + ATP → N-Acetyl-D-mannosamine 6-phosphate + ADP + H+  (cytosol)
   Genes: nanK

2. N-acetylmannosamine 6-phosphate epimerase
   N-Acetyl-D-mannosamine 6-phosphate → N-Acetyl-D-glucosamine 6-phosphate  (cytosol)
   Genes: nanE

3. Carbamate kinase, EC 2.7.2.2
   ATP + CO2 + Ammonium → ADP + Carbamoyl phosphate + 2 H+  (cytosol)
   Genes: (ybcF) or (yahI) or (yqeA)

Genes: nanE, nanK, ybcF, yahI, yqeA